One subsystem of Automatic model generated with PRIAM (SantosRAC/UNICAMP_RACSMaster), a genome-scale metabolic model of an organism or community that the file does not name: 7 reactions and 8 genes.
The model file names no subsystems; reactions are grouped by the subsystem or pathway that their identifiers have in BiGG, VMH, KEGG or MetaCyc, so a group may be only a fragment of its pathway.

- CoA + Apo-[acyl-carrier-protein] => Adenosine 3',5'-bisphosphate + Acyl-carrier protein in the UNK_COMP. CoA:apo-[acyl-carrier-protein] pantetheinephosphotransferase, encoded by evm_model_KI545884_1_69.
- 2 Pyruvate => 2-Acetolactate + CO2 in the UNK_COMP. 2-Acetolactate pyruvate-lyase (carboxylating), encoded by evm_model_KI545854_1_34 or evm_model_KI545893_1_152.
- H+ + NADPH + 2-Acetolactate => NADP+ + 2,3-Dihydroxy-3-methylbutanoate in the UNK_COMP. 2,3-Dihydroxy-3-methylbutanoate:NADP+ oxidoreductase (isomerizing), encoded by evm_model_KI545857_1_44.
- 2,3-Dihydroxy-3-methylbutanoate => 3-Methyl-2-oxobutanoic acid + H2O in the UNK_COMP. 2,3-Dihydroxy-3-methylbutanoate hydro-lyase, encoded by evm_model_KI545860_1_54 or evm_model_KI545892_1_162.
- 3-Methyl-2-oxobutanoic acid + H2O + 5,10-Methylenetetrahydrofolate <=> 2-Dehydropantoate + Tetrahydrofolate in the UNK_COMP. 5,10-Methylenetetrahydrofolate:3-methyl-2-oxobutanoate, encoded by evm_model_KI545853_1_125.
- Dephospho-CoA + ATP => CoA + ADP in the UNK_COMP. ATP:dephospho-CoA 3'-phosphotransferase, encoded by evm_model_KI545854_1_182.
- Pantothenate + H2O => (R)-Pantoate + beta-Alanine in the UNK_COMP. Pantothenate amidohydrolase, no gene assigned.

Subsystem: Pantothenate and CoA biosynthesis